Fructose and mannose metabolism in Ligilactobacillus salivarius
Subsystem of Lactobacillus salivarius strain ZLS006 (Tjmoutinho/Lactobacillus), a genome-scale metabolic model of Ligilactobacillus salivarius. It holds 12 reactions and 14 genes.
The model file names no subsystems; reactions are grouped by the subsystem or pathway that their identifiers have in BiGG, VMH, KEGG or MetaCyc, so a group may be only a fragment of its pathway.

1. D-sorbitol-6-phosphate:NAD 2-oxidoreductase (rxn03886_c), EC 1.1.1.140
   NAD + Sorbitol 6-phosphate ⇌ NADH + H+ + D-fructose-6-phosphate  (cytosol)
   Genes: 1624__SBML_DOTOSBML_DOT__peg_._1928 or 1624__SBML_DOTOSBML_DOT__peg_._1928

2. ATP:6-deoxy-L-galactose 1-phosphotransferase (rxn02262_c), EC 2.7.1.52
   ATP + L-Fucose ⇌ ADP + H+ + L-Fucose 1-phosphate  (cytosol)
   Genes: 1624__SBML_DOTOSBML_DOT__peg_._1609

3. ATP:D-fructose 1-phosphotransferase (rxn00627_c), EC 2.7.1.3
   ATP + D-Fructose ⇌ ADP + H+ + D-fructose-1-phosphate  (cytosol)
   Genes: 1624__SBML_DOTOSBML_DOT__peg_._197

4. ATP:D-fructose-1-phosphate 6-phosphotransferase (rxn01492_c), EC 2.7.1.56
   ATP + D-fructose-1-phosphate ⇌ ADP + H+ + D-fructose-1,6-bisphosphate  (cytosol)
   Genes: 1624__SBML_DOTOSBML_DOT__peg_._1609 or 1624__SBML_DOTOSBML_DOT__peg_._1452

5. D-Fructose 1-phosphate D-glyceraldehyde-3-phosphate-lyase (rxn01870_c), EC 4.1.2.13
   D-fructose-1-phosphate ⇌ Glycerone-phosphate + D-Glyceraldehyde  (cytosol)
   Genes: 1624__SBML_DOTOSBML_DOT__peg_._1424

6. L-Rhamnulose-1-phosphate lactaldehyde-lyase (rxn01621_c), EC 4.1.2.19
   L-Rhamnulose 1-phosphate ⇌ Glycerone-phosphate + L-Lactaldehyde  (cytosol)
   Genes: 1624__SBML_DOTOSBML_DOT__peg_._2050 or 1624__SBML_DOTOSBML_DOT__peg_._261

7. ATP:D-glyceraldehyde 3-phosphotransferase (rxn00780_c), EC 2.7.1.28
   ATP + D-Glyceraldehyde ⇌ ADP + H+ + Glyceraldehyde3-phosphate  (cytosol)
   Genes: 1624__SBML_DOTOSBML_DOT__peg_._39 or 1624__SBML_DOTOSBML_DOT__peg_._50

8. L-fucose aldose-ketose-isomerase (rxn02263_c), EC 5.3.1.25, 5.3.1.3
   L-Fucose ⇌ L-Fuculose  (cytosol)
   Genes: 1624__SBML_DOTOSBML_DOT__peg_._1987

9. ATP:L-fuculose 1-phosphotransferase (rxn02319_c), EC 2.7.1.51
   ATP + L-Fuculose ⇌ ADP + H+ + L-Fuculose1-phosphate  (cytosol)
   Genes: 1624__SBML_DOTOSBML_DOT__peg_._1986

10. L-Rhamnose ketol-isomerase (rxn01761_c), EC 5.3.1.14
   L-Rhamnose ⇌ L-Rhamnulose  (cytosol)
   Genes: 1624__SBML_DOTOSBML_DOT__peg_._2049 or 1624__SBML_DOTOSBML_DOT__peg_._2049

11. ATP:L-rhamnulose 1-phosphotransferase (rxn02161_c), EC 2.7.1.5
   ATP + L-Rhamnulose ⇌ ADP + H+ + L-Rhamnulose 1-phosphate  (cytosol)
   Genes: 1624__SBML_DOTOSBML_DOT__peg_._2047

12. D-Mannose 6-phosphate 1,6-phosphomutase (rxn01329_c), EC 5.4.2.8
   D-mannose-6-phosphate ⇌ D-Mannose1-phosphate  (cytosol)
   Genes: 1624__SBML_DOTOSBML_DOT__peg_._631